One subsystem of AGORA 1.03 Clostridium cellobioparum DSM 1351 = ATCC 15832, a genome-scale metabolic model of Clostridium cellobioparum DSM 1351 = ATCC 15832: 3 reactions and 2 genes.

1. biotin-[acetyl-CoA-carboxylase] ligase, irreversible
   Biotinyl-5-AMP + Diphosphate → ATP + Biotin + proton  (cytosol)
   Genes: g.240320.CDS.1588

2. biotin-carboxyl-carrier-protein:carbon-dioxide ligase (ADP-forming)
   Holocarboxylase (biotin covalent bound to Lys residue of apoC) + ATP + Bicarbonate → ADP + Carboxybiotin-carboxyl-carrier protein + proton + hydrogenphosphate  (cytosol)
   Genes: unknown gene and g.240320.CDS.1588 and g.240320.CDS.1588 and unknown gene

3. Biotinidase (Biotin), EC 3.5.1.12
   Biocytin + Water → Biotin + L-lysinium(1+)  (cytosol)
   Genes: g.240320.CDS.4088

Subsystem: Biotin metabolism